One subsystem of BiGGr 562_46712, a genome-scale metabolic model of Escherichia coli (genome 562.46712): 7 reactions and 8 genes.
The model file names no subsystems; reactions are grouped by the subsystem or pathway that their identifiers have in BiGG, VMH, KEGG or MetaCyc, so a group may be only a fragment of its pathway.

- (Z)-1,2-ethenediol + H2O + NAD(1-) => glycolate + 2 hydron + NADH(2-) in the cytosol. Glycolaldehyde dehydrogenase (EC 1.2.1.21), encoded by HACGFLCL_02929.
- H2O + (6R)-5,10-methenyltetrahydrofolate <=> (6R)-10-formyltetrahydrofolate(2-) + hydron in the cytosol. methenyltetrahydrofolate cyclohydrolase (EC 1.5.1.15, 3.5.4.9), encoded by HACGFLCL_04203.
- (6R)-10-formyltetrahydrofolate(2-) + H2O => formate + hydron + (6S)-5,6,7,8-tetrahydrofolate(2-) in the cytosol. formyltetrahydrofolate deformylase (EC 3.5.1.10), encoded by HACGFLCL_03139.
- ATP(4-) + formate + (6S)-5,6,7,8-tetrahydrofolate(2-) => (6R)-10-formyltetrahydrofolate(2-) + ADP(3-) + phosphate in the cytosol. formate-tetrahydrofolate ligase (EC 6.3.4.3), no gene assigned.
- glycine + NAD(1-) + (6S)-5,6,7,8-tetrahydrofolate(2-) => CO2 + (6R)-5,10-methylenetetrahydrofolate(2-) + NADH(2-) + ammonium in the cytosol. Glycine Cleavage System (EC 1.4.4.2, 1.8.1.4, 2.1.2.10), encoded by HACGFLCL_00909 and HACGFLCL_00910 and HACGFLCL_04706 and HACGFLCL_00908.
- (6R)-5,10-methylenetetrahydrofolate(2-) + NADP(3-) <=> (6R)-5,10-methenyltetrahydrofolate + NADPH(4-) in the cytosol. methylenetetrahydrofolate dehydrogenase (NADP) (EC 1.5.1.5), encoded by HACGFLCL_04203.
- H2O + (6R)-5,10-methenyltetrahydrofolate => (6S)-5-formyltetrahydrofolate(2-) + hydron in the cytosol. Aminomethyltransferase (EC 2.1.2.10), encoded by HACGFLCL_01286.

Genes: HACGFLCL_03139, HACGFLCL_00909, HACGFLCL_00910, HACGFLCL_04706, HACGFLCL_00908, HACGFLCL_04203, HACGFLCL_02929, HACGFLCL_01286

Subsystem: Folate Metabolism